KBase model GCF_001941805.1: Ubiquinone and other terpenoid-quinone biosynthesis
Organism: Acinetobacter junii
15 reactions and 11 genes.
The model file names no subsystems; reactions are grouped by the subsystem or pathway that their identifiers have in BiGG, VMH, KEGG or MetaCyc, so a group may be only a fragment of its pathway.

1. L-Tyrosine:2-oxoglutarate aminotransferase (rxn00527_c0), EC 2.6.1.1, 2.6.1.5, 2.6.1.57
   2-Oxoglutarate + L-Tyrosine ⇌ L-Glutamate + p-hydroxyphenylpyruvate  (cytosol)
   Genes: (BVL33_RS01655 and BVL33_RS11515 and BVL33_RS07125) or BVL33_RS00865 or BVL33_RS04940

2. 4-Hydroxyphenylpyruvate:oxygen oxidoreductase (hydroxylating,decarboxylating) (rxn01827_c0), EC 1.13.11.27
   O2 + p-hydroxyphenylpyruvate ⇌ CO2 + Homogentisate  (cytosol)
   Genes: BVL33_RS09055

3. chorismate pyruvate-lyase (4-hydroxybenzoate-forming) (rxn00966_c0), EC 4.1.3.40
   Chorismate → Pyruvate + 4-Hydroxybenzoate  (cytosol)
   Genes: BVL33_RS12470

4. solanesyl-diphosphate:4-hydroxybenzoate nonaprenyltransferase (rxn05034_c0), EC 2.5.1.39
   4-Hydroxybenzoate + Solanesyl diphosphate ⇌ PPi + H+ + Nonaprenyl-4-hydroxybenzoate  (cytosol)
   Genes: BVL33_RS12465

5. all-trans-octaprenyl-diphosphate:4-hydroxybenzoate 3-octaprenyltransferase (rxn03893_c0), EC 2.5.1.-, 2.5.1.39
   4-Hydroxybenzoate + Farnesylfarnesylgeraniol → PPi + H+ + 3-Octaprenyl-4-hydroxybenzoate  (cytosol)
   Genes: BVL33_RS12465

6. 3-octaprenyl-4-hydroxybenzoate carboxy-lyase (rxn03393_c0), EC 4.1.1.-
   H+ + 3-Octaprenyl-4-hydroxybenzoate → CO2 + 2-Octaprenylphenol  (cytosol)

7. rxn03394 (rxn03394_c0), EC 1.14.13.-
   NADPH + O2 + H+ + 2-Octaprenylphenol → H2O + NADP + 2-Octaprenyl-6-hydroxyphenol  (cytosol)
   Genes: BVL33_RS15675

8. S-adenosyl-L-methionine:3-(all-trans-octaprenyl)benzene-1,2-diol 2-O-methyltransferase (rxn03395_c0), EC 2.1.1.222
   S-Adenosyl-L-methionine + 2-Octaprenyl-6-hydroxyphenol ⇌ S-Adenosyl-homocysteine + H+ + 2-Octaprenyl-6-methoxyphenol  (cytosol)
   Genes: BVL33_RS01085

9. 3-demethylubiquinone-9 3-o-methyltransferase (rxn11946_c0), EC 2.1.1.64
   S-Adenosyl-L-methionine + 2-Octaprenyl-3-methyl-5-hydroxy-6-methoxy-1,4-benzoquinone ⇌ S-Adenosyl-homocysteine + H+ + Ubiquinone-8  (cytosol)
   Genes: BVL33_RS01085

10. Chorismate hydroxymutase (rxn01258_c0), EC 5.4.4.2, 5.4.99.6
   Chorismate → Isochorismate  (cytosol)

11. (1R,6R)-6-hydroxy-2-succinylcyclohexa-2,4-diene-1-carboxylate hydrolyase (2-succinylbenzoate-forming) (rxn02832_c0), EC 4.2.1.113
   SHCHC → H2O + Succinylbenzoate  (cytosol)

12. O-Succinylbenzoate:CoA ligase (AMP-forming) (rxn02831_c0), EC 6.2.1.26
   ATP + CoA + Succinylbenzoate → PPi + AMP + H+ + Succinylbenzoyl-CoA  (cytosol)

13. O-Succinylbenzoyl-CoA 1,4-dihydroxy-2-naphthoate-lyase (rxn02898_c0), EC 4.1.3.36
   Succinylbenzoyl-CoA → CoA + 1-4-Dihydroxy-2-naphthoate  (cytosol)

14. rxn03397_c0, EC 2.1.1.201
   S-Adenosyl-L-methionine + 2-Octaprenyl-6-methoxy-1,4-benzoquinone → S-Adenosyl-homocysteine + H+ + 2-Octaprenyl-3-methyl-6-methoxy-1,4-benzoquinone  (cytosol)

15. 2-Octaprenyl-3-methyl-6-methoxy-1,4-benzoquinone ,NADPH2:oxygen oxidoreductase (rxn04139_c0), EC 1.14.13.-
   NADPH + O2 + H+ + 2-Octaprenyl-3-methyl-6-methoxy-1,4-benzoquinone → H2O + NADP + 2-Octaprenyl-3-methyl-5-hydroxy-6-methoxy-1,4-benzoquinone  (cytosol)
   Genes: BVL33_RS12665

Genes: BVL33_RS01085, BVL33_RS12465, BVL33_RS01655, BVL33_RS11515, BVL33_RS07125, BVL33_RS00865, BVL33_RS04940, BVL33_RS12470, BVL33_RS12665, BVL33_RS09055, BVL33_RS15675